One subsystem of L_lactis_NZ9000 (DriesClose/Validation-PaRMMoSaHN), a genome-scale metabolic model of an organism or community that the file does not name: 21 reactions and 2 genes.

reaction | equation | compartment | EC | gene rule | PMID
CDP-choline:1,2-diacyl-sn-glycerol cholinephosphotransferase | CDPcholine + 1,2-Diacyl-sn-glycerol => H+ + CMP + Lecithin | cytosol | 2.7.8.2, 2.7.8.16 | KDHFCO_10255 | -
Acyl-CoA:2-acyl-sn-glycerol-3-phosphate O-acyltransferase | Acyl-CoA + 2-Acyl-sn-glycerol 3-phosphate => H+ + CoA + 1,2-diacyl-sn-glycerol 3-phosphate | cytosol | 2.3.1.51 | KDHFCO_00630 | -
CDP-choline:1-alkyl-2-acetylglycerol cholinephosphotransferase | CDPcholine + 1-Alkyl-2-acetyl-sn-glycerol <=> H+ + CMP + 2-Acetyl-1-alkyl-sn-glycero-3-phosphocholine | cytosol | 2.7.8.2, 2.7.8.16 | KDHFCO_10255 | -
CMP-N-trimethyl-2-aminoethylphosphonate:1,2-diacylglycerol cholinephosphotransferase | CMP-2-trimethylaminoethylphosphonate + 1,2-Diacyl-sn-glycerol <=> H+ + CMP + Diacylglyceryl-2-trimethylaminoethylphosphonate | cytosol | 2.7.8.2, 2.7.8.16 | KDHFCO_10255 | -
rxn07266 | CDPcholine + 1-Alkyl-2-acylglycerol <=> H+ + CMP + 1-Radyl-2-acyl-sn-glycero-3-phosphocholine | cytosol | 2.7.8.2, 2.7.8.16 | KDHFCO_10255 | -
1-tetradecanoyl-sn-glycerol 3-phosphate O-acyltransferase (n-C12:0) | H+ + Dodecanoyl-ACP + 1-dodecanoyl-sn-glycerol 3-phosphate => ACP + 1,2-didodecanoyl-sn-glycerol 3-phosphate | cytosol | 2.3.1.51 | KDHFCO_00630 | -
1-tetradecanoyl-sn-glycerol 3-phosphate O-acyltransferase (n-C14:0) | H+ + Myristoyl-ACP + 1-tetradecanoyl-sn-glycerol 3-phosphate <=> ACP + 1,2-ditetradecanoyl-sn-glycerol 3-phosphate | cytosol | 2.3.1.51 | KDHFCO_00630 | -
1-tetradec-7-enoyl-sn-glycerol 3-phosphate O-acyltransferase (n-C14:1) | Tetradecenoyl-ACP + 1-tetradec-7-enoyl-sn-glycerol 3-phosphate => ACP + 1,2-ditetradec-7-enoyl-sn-glycerol 3-phosphate | cytosol | 2.3.1.51 | KDHFCO_00630 | -
1-hexadecanoyl-sn-glycerol 3-phosphate O-acyltransferase (n-C16:0) | Palmitoyl-ACP + 1-hexadecanoyl-sn-glycerol 3-phosphate => ACP + 1,2-dihexadecanoyl-sn-glycerol 3-phosphate | cytosol | 2.3.1.51 | KDHFCO_00630 | -
1-hexadec-7-enoyl-sn-glycerol 3-phosphate O-acyltransferase (n-C16:1) | Hexadecenoyl-ACP + 1-hexadec-9-enoyl-sn-glycerol 3-phosphate => ACP + 1,2-dihexadec-9-enoyl-sn-glycerol 3-phosphate | cytosol | 2.3.1.51 | KDHFCO_00630 | -
1-octadecanoyl-sn-glycerol 3-phosphate O-acyltransferase (n-C18:0) | H+ + Octadecanoyl-ACP + 1-octadecanoyl-sn-glycerol 3-phosphate => ACP + 1,2-dioctadecanoyl-sn-glycerol 3-phosphate | cytosol | 2.3.1.51 | KDHFCO_00630 | -
1-octadec-7-enoyl-sn-glycerol 3-phosphate O-acyltransferase (n-C18:1) | Octadecenoyl-ACP + 1-octadec-11-enoyl-sn-glycerol 3-phosphate => ACP + 1,2-dioctadec-11-enoyl-sn-glycerol 3-phosphate | cytosol | 2.3.1.51 | KDHFCO_00630 | -
palmitoyl-1-acylglycerol-3-phosphate O-acyltransferase | Palmitoyl-CoA + 1-hexadecanoyl-sn-glycerol 3-phosphate => CoA + 1,2-dihexadecanoyl-sn-glycerol 3-phosphate | cytosol | 2.3.1.51 | KDHFCO_00630 | -
myristoyl-1-acylglycerol-3-phosphate O-acyltransferase | H+ + Myristoyl-CoA + 1-tetradecanoyl-sn-glycerol 3-phosphate => CoA + 1,2-ditetradecanoyl-sn-glycerol 3-phosphate | cytosol | 2.3.1.51 | KDHFCO_00630 | -
stearoyl-1-acylglycerol-3-phosphate O-acyltransferase | H+ + strcoa + 1-octadecanoyl-sn-glycerol 3-phosphate => CoA + 1,2-dioctadecanoyl-sn-glycerol 3-phosphate | cytosol | 2.3.1.51 | KDHFCO_00630 | -
isoheptadecanoyl-1-acylglycerol-3-phosphate O-acyltransferase | fa11coa + 1-isoheptadecanoyl-sn-glycerol 3-phosphate => H+ + CoA + 1,2-diisoheptadecanoyl-sn-glycerol 3-phosphate | cytosol | 2.3.1.51 | KDHFCO_00630 | -
anteisoheptadecanoyl-1-acylglycerol-3-phosphate O-acyltransferase | fa12coa + 1-anteisoheptadecanoyl-sn-glycerol 3-phosphate => H+ + CoA + 1,2-dianteisoheptadecanoyl-sn-glycerol 3-phosphate | cytosol | 2.3.1.51 | KDHFCO_00630 | -
isotetradecanoyl-1-acylglycerol-3-phosphate O-acyltransferase | fa1coa + 1-isotetradecanoyl-sn-glycerol 3-phosphate => H+ + CoA + 1,2-diisotetradecanoyl-sn-glycerol 3-phosphate | cytosol | 2.3.1.51 | KDHFCO_00630 | -
isopentadecanoyl-1-acylglycerol-3-phosphate O-acyltransferase | fa3coa + 1-isopentadecanoyl-sn-glycerol 3-phosphate => H+ + CoA + 1,2-diisopentadecanoyl-sn-glycerol 3-phosphate | cytosol | 2.3.1.51 | KDHFCO_00630 | -
anteisopentadecanoyl-1-acylglycerol-3-phosphate O-acyltransferase | fa4coa + 1-anteisopentadecanoyl-sn-glycerol 3-phosphate => H+ + CoA + 1,2-dianteisopentadecanoyl-sn-glycerol 3-phosphate | cytosol | 2.3.1.51 | KDHFCO_00630 | -
isohexadecanoyl-1-acylglycerol-3-phosphate O-acyltransferase | fa6coa + 1-isohexadecanoyl-sn-glycerol 3-phosphate => H+ + CoA + 1,2-diisohexadecanoyl-sn-glycerol 3-phosphate | cytosol | 2.3.1.51 | KDHFCO_00630 | -

Genes: KDHFCO_10255, KDHFCO_00630

Subsystem: palmitoyl ethanolamide biosynthesis